One subsystem of Lactobacillus johnsonii strain UBA1158 (Tjmoutinho/Lactobacillus), a genome-scale metabolic model of Lactobacillus johnsonii: 3 reactions and 4 genes.
The model file names no subsystems; reactions are grouped by the subsystem or pathway that their identifiers have in BiGG, VMH, KEGG or MetaCyc, so a group may be only a fragment of its pathway.

1. Sedoheptulose 1,7-bisphosphate D-glyceraldehyde-3-phosphate-lyase, EC 4.1.2.-, 4.1.2.13
   Sedoheptulose 1,7-bisphosphate <=> Glycerone-phosphate + D-Erythrose4-phosphate  (cytosol)
   Genes: 33959_._341_._peg_._549

2. D-Fructose 6-phosphate:D-glyceraldehyde-3-phosphate glycolaldehyde transferase, EC 2.2.1.1
   D-fructose-6-phosphate + Glyceraldehyde3-phosphate <=> D-Xylulose5-phosphate + D-Erythrose4-phosphate  (cytosol)
   Genes: 33959_._341_._peg_._537 or 33959_._341_._peg_._536

3. D-fructose-6-phosphate D-erythrose-4-phosphate-lyase (adding phosphate; acetyl-phosphate-forming), EC 4.1.2.22
   Phosphate + D-fructose-6-phosphate => H2O + Acetylphosphate + D-Erythrose4-phosphate  (cytosol)
   Genes: 33959_._341_._peg_._84

Genes: 33959_._341_._peg_._549, 33959_._341_._peg_._84, 33959_._341_._peg_._537, 33959_._341_._peg_._536

Subsystem: Carbon fixation in photosynthetic organisms